Triacylglycerol metabolism TG(12:0/16:0/16:1(9Z)) (PW007664)

Organism: Saccharomyces cerevisiae S288C
Source: YMDB

Proteins
Diacylglycerol O-acyltransferase 1 (DGA1, YOR245C, Q08650); Probable 1-acyl-sn-glycerol-3-phosphate acyltransferase (SLC1, YDL052C, P33333); Glycerol-3-phosphate O-acyltransferase 1 (GPT1, YBL011W, P32784); Glycerol-3-phosphate O-acyltransferase 2 (GPT2, YKR067W, P36148); Lysophospholipid acyltransferase (ALE1, YOR175C, Q08548); CTP-dependent diacylglycerol kinase 1 (DGK1, YOR311C, Q12382); Sterol esterase TGL1 (TGL1, YKL140W, P34163); Lipase 2 (TGL2, YDR058C, P54857); Lipase 3 (TGL3, YMR313C, P40308); Lipase 5 (TGL5, YOR081C, Q12043); Lipase 4 (TGL4, YKR089C, P36165); Monoglyceride lipase (YJU3, YKL094W, P28321); Phosphatidic acid phosphohydrolase 1 (PAH1, YMR165C, P32567); Lysophosphatidic acid:oleoyl-CoA acyltransferase 1 (LOA1, YPR139C, Q06508)

Metabolites
Coenzyme A; CDP; Palmitic acid; Glycerol 3-phosphate; Cytidine triphosphate; Glycerol; cerotic acid; hydron; water; phosphate; DG(12:0/16:1(9Z)/0:0); PA(12:0/16:1(9Z)); PA(16:0/16:1(9Z)); TG(12:0/16:0/16:1(9Z)); LPA(12:0/0:0); MG(16:0/0:0/0:0)

Reactions of these enzymes among the pathway's metabolites
1. DG(12:0/16:1(9Z)/0:0) + Cytidine triphosphate => PA(12:0/16:1(9Z)) + Hydrogen Ion + CDP; enzyme: CTP-dependent diacylglycerol kinase 1 (DGK1)
2. PA(12:0/16:1(9Z)) + Water => DG(12:0/16:1(9Z)/0:0) + Phosphate; enzyme: Phosphatidic acid phosphohydrolase 1 (PAH1)
3. DG(12:0/16:1(9Z)/0:0) + water => hydron + Palmitic acid + MG(16:0/0:0/0:0); enzyme: Lipase 3 (TGL3)
4. MG(16:0/0:0/0:0) + water => Palmitic acid + hydron + Glycerol; enzyme: Monoglyceride lipase (YJU3)